S88_minglc_871_04-11-2021 (andreas-wagner-uzh/community-assembly-2022): Arginine and proline metabolism
Organism: an organism or community that the file does not name
14 reactions.
The model file names no subsystems; reactions are grouped by the subsystem or pathway that their identifiers have in BiGG, VMH, KEGG or MetaCyc, so a group may be only a fragment of its pathway.

1. L-Arginine iminohydrolase
   H2O + L-Arginine ⇌ NH3 + citr-L  (cytosol)

2. N-Carbamoylputrescine amidohydrolase
   H2O + N-Carbamoylputrescine → CO2 + NH3 + Putrescine  (cytosol)

3. Putrescine:oxygen oxidoreductase (deaminating)
   H2O + O2 + Putrescine → NH3 + H2O2 + 4-Aminobutanal  (cytosol)

4. 4-Aminobutyraldehyde:NAD+ oxidoreductase
   H2O + NADP + 4-Aminobutanal → NADPH + H+ + 4abut  (cytosol)

5. N4-Acetylaminobutanal:NAD+ oxidoreductase
   H2O + NAD + N4-Acetylaminobutanal → NADH + H+ + 4-Acetamidobutanoate  (cytosol)

6. L-Proline,2-oxoglutarate:oxygen oxidoreductase (4-hydroxylating)
   O2 + 2-Oxoglutarate + L-Proline → CO2 + Succinate + trans-4-Hydroxy-L-proline  (cytosol)

7. Urea-1-carboxylate amidohydrolase
   H2O + Allophanate → 2 CO2 + 2 NH3  (cytosol)

8. L-Proline:NAD+ 5-oxidoreductase
   NAD + L-Proline ⇌ NADH + H+ + 1pyr5c  (cytosol)

9. 4-Guanidinobutanal:NAD+ 1-oxidoreductase
   H2O + NAD + 4-Guanidinobutanal → NADH + H+ + 4-Guanidinobutanoate  (cytosol)

10. L-arginine:pyruvate aminotransferase
   Pyruvate + L-Arginine → L-Alanine + 2-Oxo-5-guanidinopentanoate  (cytosol)

11. 1-Pyrroline-4-hydroxy-2-carboxylate aminohydrolase (decyclizing)
   H2O + 1-Pyrroline-4-hydroxy-2-carboxylate → NH3 + 2,5-Dioxopentanoate  (cytosol)

12. L-Proline racemase
   L-Proline → D-Proline  (cytosol)

13. L-Ornithine:2-oxo-acid aminotransferase
   2-Oxoglutarate + Ornithine ⇌ L-Glutamate + glu5sa  (cytosol)

14. L-Glutamate 5-semialdehyde:NAD+ oxidoreductase
   H2O + NAD + glu5sa ⇌ NADH + L-Glutamate + H+  (cytosol)